R_gnavus (DriesClose/Validation-PaRMMoSaHN): L-valine biosynthesis
Organism: an organism or community that the file does not name
21 reactions and 6 genes.

1. L-Leucine:2-oxoglutarate aminotransferase (rxn00806_c0), EC 2.6.1.42
   2-Oxoglutarate + L-Leucine <-> L-Glutamate + 4MOP  (cytosol)
   Genes: BPNJPA_04765

2. L-Valine:2-oxoglutarate aminotransferase (rxn00903_c0), EC 2.6.1.42
   2-Oxoglutarate + L-Valine <-> L-Glutamate + 3-Methyl-2-oxobutanoate  (cytosol)
   Genes: BPNJPA_04765

3. L-Isoleucine:2-oxoglutarate aminotransferase (rxn01575_c0), EC 2.6.1.42
   2-Oxoglutarate + L-Isoleucine <-> L-Glutamate + 3MOP  (cytosol)
   Genes: BPNJPA_04765

4. (R)-2,3-Dihydroxy-3-methylbutanoate:NADP+ oxidoreductase (isomerizing) (rxn15466_c0), EC 1.1.1.86, 1.1.1.89
   NADP + (2R)-2,3-dihydroxy-3-methylbutanoate <-> H+ + NADPH + (2S)-2-hydroxy-2-methyl-3-oxobutanoate  (cytosol)
   Genes: BPNJPA_06410

5. (S)-2-Acetolactate pyruvate-lyase (carboxylating) (rxn15491_c0), EC 2.2.1.6, 4.1.3.18
   TPP + (2S)-2-hydroxy-2-methyl-3-oxobutanoate <-> Pyruvate + 2-Hydroxyethyl-ThPP  (cytosol)
   Genes: BPNJPA_04755 or BPNJPA_09125

6. pyruvate:pyruvate acetaldehydetransferase (decarboxylating) (rxn00003_c0), EC 2.2.1.6, 4.1.3.18
   H+ + 2 Pyruvate -> CO2 + ALCTT  (cytosol)
   Genes: BPNJPA_04755 or BPNJPA_09125

7. 2-Acetolactate pyruvate-lyase (carboxylating) (rxn02185_c0), EC 2.2.1.6, 4.1.3.18
   ALCTT + TPP <-> Pyruvate + 2-Hydroxyethyl-ThPP  (cytosol)
   Genes: BPNJPA_04755 or BPNJPA_09125

8. pyruvate:thiamin diphosphate acetaldehydetransferase (decarboxylating) (rxn00011_c0), EC 2.2.1.6, 4.1.3.18
   H+ + Pyruvate + TPP -> CO2 + 2-Hydroxyethyl-ThPP  (cytosol)
   Genes: BPNJPA_04755 or BPNJPA_09125

9. (S)-2-Aceto-2-hydroxybutanoate pyruvate-lyase (carboxylating) (rxn03194_c0), EC 2.2.1.6, 4.1.3.18
   2-Hydroxyethyl-ThPP + 2-Oxobutyrate <-> TPP + 2-Aceto-2-hydroxybutanoate  (cytosol)
   Genes: BPNJPA_04755 or BPNJPA_09125

10. (S)-2-Aceto-2-hydroxybutanoate:NADP+ oxidoreductase (isomerizing) (rxn03436_c0), EC 1.1.1.86, 1.1.1.89
   2-Aceto-2-hydroxybutanoate <-> (R)-3-Hydroxy-3-methyl-2-oxopentanoate  (cytosol)
   Genes: BPNJPA_06410

11. (R)-2,3-Dihydroxy-3-methylpentanoate:NADP+ oxidoreductase (isomerizing) (rxn03435_c0), EC 1.1.1.86, 1.1.1.89
   NADP + 2,3-Dihydroxy-3-methylvalerate <-> H+ + NADPH + (R)-3-Hydroxy-3-methyl-2-oxopentanoate  (cytosol)
   Genes: BPNJPA_06410

12. ketol-acid reductoisomerase (2-Acetolactate) (rxn08764_c0), EC 1.1.1.86, 1.1.1.89
   H+ + NADPH + 2-Aceto-2-hydroxybutanoate <-> NADP + 2,3-Dihydroxy-3-methylvalerate  (cytosol)
   Genes: BPNJPA_06410

13. (R)-2,3-Dihydroxy-3-methylpentanoate hydro-lyase (rxn03437_c0), EC 4.2.1.9
   2,3-Dihydroxy-3-methylvalerate -> H2O + 3MOP  (cytosol)
   Genes: BPNJPA_06200 or BPNJPA_09130

14. dihydroxy-acid dehydratase (2,3-dihydroxy-3-methylpentanoate) (rxn09889_c0), EC 4.2.1.9
   2,3-Dihydroxy-3-methylvalerate -> H2O + (R)-2-Oxo-3-methylpentanoate  (cytosol)
   Genes: BPNJPA_06200 or BPNJPA_09130

15. pyruvate:2-oxobutanoate acetaldehydetransferase (decarboxylating) (rxn08043_c0), EC 2.2.1.6, 4.1.3.18
   H+ + Pyruvate + 2-Oxobutyrate -> CO2 + 2-Aceto-2-hydroxybutanoate  (cytosol)
   Genes: BPNJPA_04755 or BPNJPA_09125

16. pyruvate:pyruvate acetaldehydetransferase (decarboxylating) (rxn15021_c0), EC 2.2.1.6, 4.1.3.18
   H+ + 2 Pyruvate -> CO2 + (2S)-2-hydroxy-2-methyl-3-oxobutanoate  (cytosol)
   Genes: BPNJPA_04755 or BPNJPA_09125

17. (S)-2-Acetolactate methylmutase (rxn15511_c0), EC 1.1.1.86, 1.1.1.89
   (2S)-2-hydroxy-2-methyl-3-oxobutanoate <-> 2-Oxo-3-hydroxyisovalerate  (cytosol)
   Genes: BPNJPA_06410

18. (R)-2,3-Dihydroxy-3-methylbutanoate:NADP+ oxidoreductase (isomerizing) (rxn03068_c0), EC 1.1.1.86, 1.1.1.89
   NADP + 2,3-Dihydroxy-isovalerate <-> H+ + NADPH + 2-Oxo-3-hydroxyisovalerate  (cytosol)
   Genes: BPNJPA_06410

19. 2,3-Dihydroxy-3-methylbutanoate:NADP+ oxidoreductase (isomerizing) (rxn02186_c0), EC 1.1.1.86, 1.1.1.89
   H+ + ALCTT + NADPH -> NADP + 2,3-Dihydroxy-isovalerate  (cytosol)
   Genes: BPNJPA_06410

20. 2,3-Dihydroxy-3-methylbutanoate hydro-lyase (rxn00898_c0), EC 4.2.1.9
   2,3-Dihydroxy-isovalerate -> H2O + 3-Methyl-2-oxobutanoate  (cytosol)
   Genes: BPNJPA_06200 or BPNJPA_09130

21. (R)-2,3-Dihydroxy-3-methylbutanoate hydro-lyase (rxn15467_c0), EC 4.2.1.9
   (2R)-2,3-dihydroxy-3-methylbutanoate -> H2O + 3-Methyl-2-oxobutanoate  (cytosol)
   Genes: BPNJPA_06200 or BPNJPA_09130